Thiamine metabolism in Streptococcus pyogenes MGAS1882
Subsystem of 1010840.4 (emmamglass/PATHGENN), a genome-scale metabolic model of Streptococcus pyogenes MGAS1882. It holds 3 reactions and 3 genes.
The model file names no subsystems; reactions are grouped by the subsystem or pathway that their identifiers have in BiGG, VMH, KEGG or MetaCyc, so a group may be only a fragment of its pathway.
The model names genes by KEGG entries, such as spz:M5005_Spy0225. These are probably homologs, not this organism's own genes.

1. Thiamine Pyrophosphokinase, EC 2.7.6.2
   Thiamin + ATP ⇌ TPP + AMP + H+  (cytosol)
   Genes: spz:M5005_Spy0225

2. Thiamin Diphosphate Phosphohydrolase, EC 3.6.1.15
   H2O + TPP ⇌ Phosphate + H+ + Thiamine phosphate  (cytosol)
   Genes: psuu:Psuf_007680 or sph:MGAS10270_Spy0223

3. Rxnqt-4191.D, EC 3.1.3.-, 3.1.3.100, 3.1.3.2
   Thiamine phosphate + H2O → Phosphate + H+ + Thiamin  (cytosol)
   Genes: psuu:Psuf_007680 or sph:MGAS10270_Spy0223

Genes: spz:M5005_Spy0225, psuu:Psuf_007680, sph:MGAS10270_Spy0223